One subsystem of Path2Models BMID000000141516, a genome-scale metabolic model of Kocuria rhizophila (strain ATCC 9341 / DSM 348 / NBRC 103217 / DC2201): 8 reactions and 20 genes.
The model assigns no subsystems; reactions are grouped by the KEGG pathway of their KEGG reaction, so a group may be only a fragment of its pathway. Arrows are two-way because the pipeline did not curate directions.

1. L-Glutamate:ammonia ligase (ADP-forming), EC 6.3.1.2
   H(+) + L-glutamine zwitterion + ADP + phosphate <-> NH4(+) + ATP + L-glutamate  (intracellular)
   Genes: KRH_00940 or KRH_10890 or KRH_14490 or KRH_19010 or MetaCyc_GJ8F_96_MONOMER or MetaCyc_GJ8F_1112_MONOMER or MetaCyc_GJ8F_1482_MONOMER

2. L-Glutamate:NADP+ oxidoreductase (transaminating), EC 1.4.1.13
   H(+) + 2-oxoglutarate + L-glutamine zwitterion + NADPH <-> NADP(+) + 2 L-glutamate  (intracellular)
   Genes: KRH_11830 or KRH_11840 or KRH_04830 or KRH_20080 or MetaCyc_GJ8F_1214_MONOMER or MetaCyc_GJ8F_1215_MONOMER

3. L-glutamate:NAD+ oxidoreductase (transaminating), EC 1.4.1.14
   H(+) + NADH(2-) + 2-oxoglutarate + L-glutamine zwitterion <-> NAD(+) + 2 L-glutamate  (intracellular)
   Genes: KRH_11830 or KRH_11840 or KRH_04830 or KRH_20080

4. L-glutamate:NAD+ oxidoreductase (deaminating), EC 1.4.1.2, 1.4.1.3, 1.4.1.4
   H2O + NAD(+) + L-glutamate <-> H(+) + NADH(2-) + NH4(+) + 2-oxoglutarate  (intracellular)
   Genes: KRH_20080 or KRH_04830 or KRH_11830 or KRH_11840 or MetaCyc_GJ8F_2061_MONOMER

5. L-Glutamate:NADP+ oxidoreductase (deaminating), EC 1.4.1.13, 1.4.1.2, 1.4.1.3, 1.4.1.4
   H2O + NADP(+) + L-glutamate <-> H(+) + NH4(+) + 2-oxoglutarate + NADPH  (intracellular)
   Genes: KRH_04830 or KRH_11830 or KRH_11840 or KRH_20080 or MetaCyc_GJ8F_493_MONOMER or MetaCyc_GJ8F_1214_MONOMER or MetaCyc_GJ8F_1215_MONOMER

6. Formamide amidohydrolase, EC 3.5.1.49
   formamide + H2O <-> NH4(+) + formate  (intracellular)
   Genes: KRH_23000 or MetaCyc_GJ8F_2357_MONOMER

7. Ammonia:ferredoxin oxidoreductase, EC 1.7.7.1
   7 H(+) + nitrite + 6 reduced ferredoxin <-> NH4(+) + 6 oxidized ferredoxin + 2 H2O  (intracellular)
   Genes: MetaCyc_GJ8F_545_MONOMER

8. carbonate hydro-lyase (carbon-dioxide-forming), EC 1.6.5.4, 4.2.1.1
   H(+) + bicarbonate <-> CO(2) + H2O  (intracellular)
   Genes: KRH_17580 or MetaCyc_GJ8F_1801_MONOMER

Subsystem: Nitrogen metabolism